One subsystem of model1 (rafaefarrukh/BSc_Thesis), a genome-scale metabolic model of an organism or community that the file does not name: 4 reactions and 3 genes.
The model file names no subsystems; reactions are grouped by the subsystem or pathway that their identifiers have in BiGG, VMH, KEGG or MetaCyc, so a group may be only a fragment of its pathway.

reaction | equation | compartment | EC | gene rule | PMID
4 Hydroxyphenylpyruvateoxygen oxidoreductase | 3-(4-Hydroxyphenyl)pyruvate + O2 -> CO2 + Homogentisate | cytosol | 1.13.11.27 | MPDKNC_00545 | -
Homogentisateoxygen 1 2 oxidoreductase  decyclizing | Homogentisate + O2 -> 4 Maleylacetoacetate + H+ | cytosol | 1.13.11.5 | MPDKNC_00549 | -
Maleylacetoacetate isomerase | 4 Maleylacetoacetate -> 4 Fumarylacetoacetate | cytosol | 5.2.1.2 | - | -
Fumarylacetoacetase | 4 Fumarylacetoacetate + H2O -> Acetoacetate + Fumarate + H+ | cytosol | 3.7.1.2 | MPDKNC_00548 | -

Subsystem: Tyrosine metabolism